alpha-Linolenic acid metabolism - Staphylococcus aureus 04-02981 (MRSA)
KEGG pathway suy00592
Organism: Staphylococcus aureus 04-02981 (MRSA) (Prokaryotes > Bacteria > Bacilli > Staphylococcus)
Derived from the reference map by orthology, which does not show that the pathway is active here.
Class: Metabolism > Lipid metabolism

## Reactions
* 3-Oxo-OPC8-CoA => OPC6-CoA. OPC6-CoA + Acetyl-CoA <=> CoA + 3-Oxo-OPC8-CoA (R07891, EC 2.3.1.16). Catalysed by acetyl-CoA acyltransferase: SA2981_0231.
* 3-Oxo-OPC6-CoA => OPC4-CoA. OPC4-CoA + Acetyl-CoA <=> CoA + 3-Oxo-OPC6-CoA (R07895, EC 2.3.1.16). Catalysed by acetyl-CoA acyltransferase: SA2981_0231.
* 3-Oxo-OPC4-CoA => (+)-7-Isojasmonic acid CoA. (+)-7-Isojasmonic acid CoA + Acetyl-CoA <=> CoA + 3-Oxo-OPC4-CoA (R07899, EC 2.3.1.16). Catalysed by acetyl-CoA acyltransferase: SA2981_0231.
